Arginine and proline metabolism in Ethanoligenens harbinense YUAN 3
Subsystem of EMBL GEMs Ethanoligenens harbinense YUAN 3, a genome-scale metabolic model of Ethanoligenens harbinense YUAN 3. It holds 30 reactions and 24 genes.
The model file names no subsystems; reactions are grouped by the subsystem or pathway that their identifiers have in BiGG, VMH, KEGG or MetaCyc, so a group may be only a fragment of its pathway.

1. Acetylornithine deacetylase, EC 3.5.1.16
   N2-Acetyl-L-ornithine + H2O -> Acetate + Ornithine  (cytosol)

2. Ornithine carbamoyltransferase, EC 2.1.3.3
   Carbamoyl phosphate + Ornithine <-> L-Citrulline + H+ + Phosphate  (cytosol)
   Genes: WP_013484111.1

3. Argininosuccinate synthase, EC 6.3.4.5
   L-Aspartate + ATP + L-Citrulline -> AMP + N(omega)-(L-Arginino)succinate + H+ + Diphosphate  (cytosol)
   Genes: WP_013484118.1

4. Argininosuccinate lyase, EC 4.3.2.1
   N(omega)-(L-Arginino)succinate <-> L-Arginine + Fumarate  (cytosol)
   Genes: WP_013484117.1

5. Arginine decarboxylase, EC 4.1.1.19
   L-Arginine + H+ -> Agmatine + CO2  (cytosol)
   Genes: WP_013484675.1

6. Agmatinase, EC 3.5.3.11
   Agmatine + H2O -> Putrescine + Urea  (cytosol)
   Genes: WP_013485501.1

7. Putrescine Transaminase, EC 2.6.1.82
   2-Oxoglutarate + Putrescine -> 4-Aminobutanal + L-Glutamate  (cytosol)
   Genes: WP_013484536.1 or WP_041687075.1

8. Aminobutyraldehyde dehydrogenase, EC 1.2.1.3
   4-Aminobutanal + H2O + Nicotinamide adenine dinucleotide -> 4-Aminobutanoate + 2 H+ + Nicotinamide adenine dinucleotide - reduced  (cytosol)
   Genes: WP_013484619.1

9. 4-aminobutyrate transaminase, EC 2.6.1.19
   4-Aminobutanoate + 2-Oxoglutarate -> L-Glutamate + Succinic semialdehyde  (cytosol)
   Genes: WP_013486112.1 or WP_013486566.1 or WP_041687075.1

10. N-acetylglutamate synthase, EC 2.3.1.1
   Acetyl-CoA + L-Glutamate -> N-Acetyl-L-glutamate + Coenzyme A + H+  (cytosol)
   Genes: WP_013484115.1

11. Acetylglutamate kinase, EC 2.7.2.8
   N-Acetyl-L-glutamate + ATP -> N-Acetyl-L-glutamyl 5-phosphate + ADP  (cytosol)
   Genes: WP_013484114.1

12. N-acetyl-g-glutamyl-phosphate reductase, EC 1.2.1.38
   N-Acetyl-L-glutamate 5-semialdehyde + Nicotinamide adenine dinucleotide phosphate + Phosphate <-> N-Acetyl-L-glutamyl 5-phosphate + H+ + Nicotinamide adenine dinucleotide phosphate - reduced  (cytosol)
   Genes: WP_013484116.1

13. Acetylornithine transaminase, EC 2.6.1.11
   N2-Acetyl-L-ornithine + 2-Oxoglutarate <-> N-Acetyl-L-glutamate 5-semialdehyde + L-Glutamate  (cytosol)
   Genes: WP_013484112.1 or WP_013485086.1

14. Glutamate 5-kinase, EC 2.7.2.11
   ATP + L-Glutamate -> ADP + L-Glutamate 5-phosphate  (cytosol)
   Genes: WP_013484107.1

15. Glutamate-5-semialdehyde dehydrogenase, EC 1.2.1.41
   L-Glutamate 5-phosphate + H+ + Nicotinamide adenine dinucleotide phosphate - reduced -> L-Glutamate 5-semialdehyde + Nicotinamide adenine dinucleotide phosphate + Phosphate  (cytosol)
   Genes: WP_013484106.1

16. L-glutamate 5-semialdehyde dehydratase (spontaneous)
   L-Glutamate 5-semialdehyde -> 1-Pyrroline-5-carboxylate + H+ + H2O  (cytosol)
   Genes: none (spontaneous)

17. 1-pyrroline-5-carboxylate dehydrogenase, EC 1.5.1.12
   1-Pyrroline-5-carboxylate + 2 H2O + Nicotinamide adenine dinucleotide -> L-Glutamate + H+ + Nicotinamide adenine dinucleotide - reduced  (cytosol)
   Genes: WP_013484570.1

18. Pyrroline-5-carboxylate reductase, EC 1.5.1.2
   1-Pyrroline-5-carboxylate + 2 H+ + Nicotinamide adenine dinucleotide phosphate - reduced -> Nicotinamide adenine dinucleotide phosphate + L-Proline  (cytosol)
   Genes: WP_013485308.1

19. Proline dehydrogenase, EC 1.5.99.8
   Flavin adenine dinucleotide oxidized + L-Proline -> 1-Pyrroline-5-carboxylate + Flavin adenine dinucleotide reduced + H+  (cytosol)
   Genes: WP_013484570.1

20. Succinate-semialdehyde dehydrogenase (NADP), EC 1.2.1.79
   H2O + Nicotinamide adenine dinucleotide phosphate + Succinic semialdehyde -> 2 H+ + Nicotinamide adenine dinucleotide phosphate - reduced + Succinate  (cytosol)
   Genes: WP_013484619.1

21. Spermidine synthase, EC 2.5.1.16
   S-Adenosylmethioninamine + Putrescine -> 5-Methylthioadenosine + H+ + Spermidine  (cytosol)
   Genes: WP_013484674.1

22. Methylthioadenosine nucleosidase, EC 3.2.2.9
   5-Methylthioadenosine + H2O -> 5-Methylthio-D-ribose + Adenine  (cytosol)
   Genes: WP_013484366.1

23. 5-methylthioribose kinase, EC 2.7.1.100
   5-Methylthio-D-ribose + ATP -> ADP + H+ + 5-Methylthio-5-deoxy-D-ribose 1-phosphate  (cytosol)

24. 5-methylthioribose-1-phosphate isomerase, EC 5.3.1.23
   5-Methylthio-5-deoxy-D-ribose 1-phosphate <-> 5-Methylthio-5-deoxy-D-ribulose 1-phosphate  (cytosol)

25. 5-Methylthio-5-deoxy-D-ribulose 1-phosphate dehydratase, EC 4.2.1.109
   5-Methylthio-5-deoxy-D-ribulose 1-phosphate -> H2O + 2,3-diketo-5-methylthio-1-phosphopentane  (cytosol)

26. 2,3-diketo-5-methylthio-1-phosphopentane degradation reaction
   3 H2O + 2 Nicotinamide adenine dinucleotide + 2,3-diketo-5-methylthio-1-phosphopentane -> Formate + 4 H+ + 2 Nicotinamide adenine dinucleotide - reduced + Phosphate + 2-keto-4-methylthiobutyrate  (cytosol)

27. Ornithine Decarboxylase, EC 4.1.1.17
   H+ + Ornithine -> CO2 + Putrescine  (cytosol)
   Genes: WP_013484675.1

28. Ornithine transaminase, EC 2.6.1.13
   2-Oxoglutarate + Ornithine -> L-Glutamate + L-Glutamate 5-semialdehyde  (cytosol)
   Genes: WP_013484536.1 or WP_013485086.1

29. Adenosylmethionine decarboxylase, EC 4.1.1.50
   S-Adenosyl-L-methionine + H+ -> S-Adenosylmethioninamine + CO2  (cytosol)
   Genes: WP_049776656.1

30. Carbamoyl-phosphate synthase (glutamine-hydrolysing), EC 6.3.5.5
   2 ATP + L-Glutamine + H2O + Bicarbonate -> 2 ADP + Carbamoyl phosphate + L-Glutamate + 2 H+ + Phosphate  (cytosol)
   Genes: WP_013483988.1 or (WP_013483988.1 and WP_013483989.1)

Genes: WP_013486112.1, WP_013486566.1, WP_041687075.1, WP_013484619.1, WP_013484114.1, WP_013484115.1, WP_013484112.1, WP_013485086.1, WP_049776656.1, WP_013485501.1, WP_013484116.1, WP_013484675.1, WP_013484117.1, WP_013484118.1, WP_013483988.1, WP_013483989.1, WP_013484106.1, WP_013484107.1, WP_013484366.1, WP_013484111.1, WP_013484536.1, WP_013484570.1, WP_013485308.1, WP_013484674.1